One subsystem of Serinicoccus-marinus (paromita98/RECONSTRUCTION-OF-GENOME-SCALE-METABOLIC-MODEL), a genome-scale metabolic model of Serinicoccus marinus: 16 reactions and 1 gene.

1. glycosyl hydrolase family 35 protein, EC 3.2.1.23
   H2O + Lactose-6-phosphate → Phosphate + LACT  (cytosol)
   Genes: NZ_CP043808_1_1157608_1158999

2. Lactose galactohydrolase, EC 3.2.1.23
   H2O + LACT → D-Glucose + Galactose  (cytosol)
   Genes: NZ_CP043808_1_1157608_1158999
   KEGG R01100, R06114; MetaNetX MNXR101000

3. Lactose galactohydrolase, EC 3.2.1.23
   H2O + LACT → Galactose + ALPHA-D-GLUCOSE  (cytosol)
   Genes: NZ_CP043808_1_1157608_1158999

4. Lactose galactohydrolase, EC 3.2.1.23
   H2O + LACT → beta D-Galactose + ALPHA-D-GLUCOSE  (cytosol)
   Genes: NZ_CP043808_1_1157608_1158999

5. Lactase, EC 3.2.1.23
   H2O + LACT → beta-D-Glucose + beta D-Galactose  (cytosol)
   Genes: NZ_CP043808_1_1157608_1158999

6. beta-D-Galactosyl-1,4-beta-D-glucosylceramide galactohydrolase, EC 3.2.1.23
   H2O + LacCer → Glucocerebroside + beta D-Galactose  (cytosol)
   Genes: NZ_CP043808_1_1157608_1158999

7. 3-Ketolactose galactohydrolase, EC 3.2.1.23
   H2O + 3-Ketolactose → beta-D-Glucose + 3-Keto-beta-D-galactose  (cytosol)
   Genes: NZ_CP043808_1_1157608_1158999
   KEGG R04783, R06144; MetaNetX MNXR109113

8. Gal-beta1->3GalNAc-beta1->4Gal-beta1->4Glc-beta1->1'Cer galactohydrolase, EC 3.2.1.23
   H2O + GA1 → Galactose + GA2  (cytosol)
   Genes: NZ_CP043808_1_1157608_1158999
   KEGG R05112, R05994; MetaNetX MNXR109324

9. glycosyl hydrolase family 35 protein, EC 3.2.1.23
   H2O + GM1 ⇌ Galactose + GM2  (cytosol)
   Genes: NZ_CP043808_1_1157608_1158999

10. beta-D-Galactosyl-1,4-beta-D-glucosylceramide galactohydrolase, EC 3.2.1.23
   H2O + LacCer → Galactose + Glucocerebroside  (cytosol)
   Genes: NZ_CP043808_1_1157608_1158999
   KEGG R03355, R06099; MetaNetX MNXR108115

11. D-Galactosyl-N-acetyl-D-galactosaminyl-(N-acetylneuraminyl)-D- galactosyl-D-glucosylceramide galactohydrolase, EC 3.2.1.23
   H2O + GM1 → Galactose + GM2  (cytosol)
   Genes: NZ_CP043808_1_1157608_1158999
   KEGG R04633, R06010; MetaNetX MNXR109012

12. R06099, EC 3.2.1.23
   H2O + LacCer → Glucocerebroside + alpha-D-Galactose  (cytosol)
   Genes: NZ_CP043808_1_1157608_1158999

13. D-Galactosyl-N-acetyl-D-galactosaminyl-(N-acetylneuraminyl)-D- galactosyl-D-glucosylceramide galactohydrolase, EC 3.2.1.23
   H2O + GM1 → beta D-Galactose + GM2  (cytosol)
   Genes: NZ_CP043808_1_1157608_1158999

14. D-Galactosyl-N-acetyl-D-galactosaminyl-(N-acetylneuraminyl)-D- galactosyl-D-glucosylceramide galactohydrolase, EC 3.2.1.23
   H2O + GM1 → GM2 + alpha-D-Galactose  (cytosol)
   Genes: NZ_CP043808_1_1157608_1158999

15. Gal-beta1->3GalNAc-beta1->4Gal-beta1->4Glc-beta1->1'Cer galactohydrolase, EC 3.2.1.23
   H2O + GA1 → beta D-Galactose + GA2  (cytosol)
   Genes: NZ_CP043808_1_1157608_1158999

16. Gal-beta1->3GalNAc-beta1->4Gal-beta1->4Glc-beta1->1'Cer galactohydrolase, EC 3.2.1.23
   H2O + GA1 → GA2 + alpha-D-Galactose  (cytosol)
   Genes: NZ_CP043808_1_1157608_1158999

Subsystem: MUC-GLYCAN DEG